A KEGG organism pathway
Organism: Teredinibacter turnerae (Prokaryotes > Bacteria > other Gammaproteobacteria > Teredinibacter) (part 5 of 8)
Projected from a reference pathway through KEGG orthologs, so not all of it need apply to this organism.

[Reaction sequence 79 (genes listed for only part of it)]
(2) Prephenate <=> L-Arogenate. Reaction R01731. No gene is listed for this step.
(3) L-Arogenate <=> L-Tyrosine. L-Arogenate + NAD+ <=> L-Tyrosine + CO2 + NADH + H+ (R00732, EC 1.3.1.43). Catalysed by cyclohexadieny/prephenate dehydrogenase / 3-phosphoshikimate 1-carboxyvinyltransferase: TERTU_1384.

[Reaction sequence 80 (genes listed for only part of it)]
(1) Triacylglycerol <=> 1,2-Diacyl-sn-glycerol. Triacylglycerol + H2O <=> 1,2-Diacyl-sn-glycerol + Fatty acid (R02250, EC 3.1.1.3). Catalysed by triacylglycerol lipase: TERTU_1683, TERTU_2687.
(2) 1,2-Diacyl-sn-glycerol <=> 1-Acylglycerol. 1,2-Diacyl-sn-glycerol + H2O <=> 1-Acylglycerol + Fatty acid (R02687, EC 3.1.1.3). Catalysed by triacylglycerol lipase: TERTU_1683, TERTU_2687.
(3) 1-Acylglycerol <=> Glycerol. Reaction R01351. No gene is listed for this step.

[Reaction sequence 81]
(1) Starch <=> D-Glucose 1-phosphate. Starch + Orthophosphate <=> Amylose + D-Glucose 1-phosphate (R02111, EC 2.4.1.1). Catalysed by glycogen phosphorylase: glgP (TERTU_0938); 4-alpha-glucanotransferase: malQ (TERTU_0935).
(2) D-Glucose 1-phosphate <=> D-Glucose 6-phosphate (R08639, EC 5.4.2.2). Catalysed by phosphoglucomutase: pgm (TERTU_3413); phosphomannomutase / phosphoglucomutase: TERTU_0186.

[Further reactions]
  3-Oxopropanoate <=> 3-Hydroxypropanoate. 3-Hydroxypropanoate + NADP+ <=> 3-Oxopropanoate + NADPH + H+ (R09289, EC 1.1.1.-). Catalysed by 3-hydroxy acid dehydrogenase / malonic semialdehyde reductase: TERTU_2722.
  3-Hydroxypropionyl-CoA <=> Propenoyl-CoA. 3-Hydroxypropionyl-CoA <=> Propenoyl-CoA + H2O (R03045, EC 4.2.1.17). Catalysed by 3-hydroxyacyl-CoA dehydrogenase / enoyl-CoA hydratase / 3-hydroxybutyryl-CoA epimerase / enoyl-CoA isomerase: fadB.
  trans,trans-Farnesyl diphosphate <=> Presqualene diphosphate. 2 trans,trans-Farnesyl diphosphate <=> Diphosphate + Presqualene diphosphate (R00702, EC 2.5.1.96). Catalysed by 4,4'-diapophytoene synthase: TERTU_3241.
  7,9,12-Octaketide intermediate 3 <=> Octaketide bicyclic intermediate. 7,9,12-Octaketide intermediate 3 <=> Octaketide bicyclic intermediate + H2O (R09305, EC 4.-.-.-). Catalysed by cyclase: TERTU_3395.
  2-Hydroxy-2,4-pentadienoate <=> 4-Hydroxy-2-oxopentanoate. 2-Hydroxy-2,4-pentadienoate + H2O <=> 4-Hydroxy-2-oxopentanoate (R02601, EC 4.2.1.80). Catalysed by 2-keto-4-pentenoate hydratase: TERTU_1258.
  4-Hydroxy-2-oxopentanoate <=> Pyruvate + Acetaldehyde. Acetaldehyde + Pyruvate <=> 4-Hydroxy-2-oxopentanoate (R00750, EC 4.1.3.39). Catalysed by 4-hydroxy-2-oxovalerate/4-hydroxy-2-oxohexanoate aldolase: dmpG (TERTU_1283).
  Acetaldehyde <=> Acetyl-CoA. Acetaldehyde + CoA + NAD+ <=> Acetyl-CoA + NADH + H+ (R00228, EC 1.2.1.10). Catalysed by acetaldehyde dehydrogenase: TERTU_0505; acetaldehyde/propanal dehydrogenase: TERTU_1282.
  4-Hydroxy-2-oxohexanoic acid <=> Pyruvate + Propanal. Propanal + Pyruvate <=> 4-Hydroxy-2-oxohexanoic acid (R05298, EC 4.1.3.43). Catalysed by 4-hydroxy-2-oxovalerate/4-hydroxy-2-oxohexanoate aldolase: dmpG.
  Propanal <=> Propanoyl-CoA. Propanal + NAD+ + CoA <=> Propanoyl-CoA + NADH + H+ (R09097, EC 1.2.1.87). Catalysed by acetaldehyde/propanal dehydrogenase: TERTU_1282.
  3-Oxo-OPC8-CoA <=> OPC6-CoA. OPC6-CoA + Acetyl-CoA <=> CoA + 3-Oxo-OPC8-CoA (R07891, EC 2.3.1.16). Catalysed by acetyl-CoA acyltransferase: fadA.
  3-Oxo-OPC6-CoA <=> OPC4-CoA. OPC4-CoA + Acetyl-CoA <=> CoA + 3-Oxo-OPC6-CoA (R07895, EC 2.3.1.16). Catalysed by acetyl-CoA acyltransferase: fadA.
  3-Oxo-OPC4-CoA <=> (+)-7-Isojasmonic acid CoA. (+)-7-Isojasmonic acid CoA + Acetyl-CoA <=> CoA + 3-Oxo-OPC4-CoA (R07899, EC 2.3.1.16). Catalysed by acetyl-CoA acyltransferase: fadA.
  2-Oxoglutarate + Acetyl-CoA <=> (R)-2-Hydroxybutane-1,2,4-tricarboxylate. Acetyl-CoA + H2O + 2-Oxoglutarate <=> (R)-2-Hydroxybutane-1,2,4-tricarboxylate + CoA (R00271, EC 2.3.3.14). Catalysed by homocitrate synthase NifV: nifV (TERTU_1590).
  Acetoacetyl-CoA <=> (R)-3-Hydroxybutanoyl-CoA. (R)-3-Hydroxybutanoyl-CoA + NADP+ <=> Acetoacetyl-CoA + NADPH + H+ (R01977, EC 1.1.1.36). Catalysed by acetoacetyl-CoA reductase: phbB (TERTU_2753).
  2-Oxoglutarate <=> L-Glutamate. L-Glutamate + NADP+ + H2O <=> 2-Oxoglutarate + Ammonia + NADPH + H+ (R00248, EC 1.4.1.13). Catalysed by glutamate synthase (NADPH) large chain: TERTU_0759, TERTU_3576; glutamate synthase (NADPH) small chain: TERTU_0760, TERTU_3575.
  D-Erythrose 4-phosphate + Glycerone phosphate <=> Sedoheptulose 1,7-bisphosphate. Sedoheptulose 1,7-bisphosphate <=> Glycerone phosphate + D-Erythrose 4-phosphate (R01829, EC 4.1.2.13). Catalysed by fructose-bisphosphate aldolase, class II: fbaA.
  5'-Methylthioadenosine <=> 5-Methylthio-D-ribose. 5'-Methylthioadenosine + H2O <=> Adenine + 5-Methylthio-D-ribose (R01401, EC 3.2.2.9). Catalysed by adenosylhomocysteine nucleosidase: TERTU_3242.
  5'-Methylthioadenosine <=> S-Methyl-5-thio-D-ribose 1-phosphate. 5'-Methylthioadenosine + Orthophosphate <=> Adenine + S-Methyl-5-thio-D-ribose 1-phosphate (R01402, EC 2.4.2.28). Catalysed by purine-nucleoside/S-methyl-5'-thioadenosine phosphorylase / adenosine deaminase: TERTU_1055.
  trans-Anhydromevalonate 5-phosphate <=> Isopentenyl phosphate. trans-Anhydromevalonate 5-phosphate <=> Isopentenyl phosphate + CO2 (R12895, EC 4.1.1.126). Catalysed by flavin prenyltransferase: TERTU_0589.
  5-Oxopentanoate <=> Glutarate. 5-Oxopentanoate + NAD+ + H2O <=> Glutarate + NADH + H+ (R02401, EC 1.2.1.20). Catalysed by succinate-semialdehyde dehydrogenase / glutarate-semialdehyde dehydrogenase: TERTU_4004.
  L-2-Aminoadipate <=> 2-Oxoadipate. L-2-Aminoadipate + 2-Oxoglutarate <=> 2-Oxoadipate + L-Glutamate (R01939, EC 2.6.1.39). Catalysed by 2-aminoadipate transaminase: TERTU_2088.
  (R)-2-Hydroxyglutarate <=> 2-Oxoglutarate (R13036, EC 1.1.-.-). Catalysed by (R)-2-hydroxyglutarate dehydrogenase: TERTU_2954.
  Hydrogenobyrinate a,c diamide <=> Cob(II)yrinate a,c diamide. Hydrogenobyrinate a,c diamide + Cobalt ion + ATP + H2O <=> Cob(II)yrinate a,c diamide + Orthophosphate + ADP + H+ (R05227, EC 6.6.1.2). Catalysed by cobaltochelatase CobN: cobN (TERTU_3326).
  2-Phosphoglycolate <=> Glycolate. 2-Phosphoglycolate + H2O <=> Glycolate + Orthophosphate (R01334, EC 3.1.3.18). Catalysed by phosphoglycolate phosphatase: TERTU_1711.
  Glyoxylate + L-Glutamate <=> 2-Oxoglutarate + Glycine. Glycine + 2-Oxoglutarate <=> Glyoxylate + L-Glutamate (R00372, EC 2.6.1.-). Catalysed by 2-aminoadipate transaminase: TERTU_2088.
  Glyoxylate <=> Glycine. L-Alanine + Glyoxylate <=> Pyruvate + Glycine (R00369, EC 2.6.1.-). Catalysed by 2-aminoadipate transaminase: TERTU_2088.
  D-Glycerate <=> 3-Phospho-D-glycerate. ATP + D-Glycerate <=> ADP + 3-Phospho-D-glycerate (R01514, EC 2.7.1.31). Catalysed by D-glycerate 3-kinase: TERTU_3164.
  Uridine <=> alpha-D-Ribose 1-phosphate. Uridine + Orthophosphate <=> Uracil + alpha-D-Ribose 1-phosphate (R01876, EC 2.4.2.2). Catalysed by purine/pyrimidine-nucleoside phosphorylase: TERTU_1859.
  D-Xylulose <=> D-Xylulose 5-phosphate. ATP + D-Xylulose <=> ADP + D-Xylulose 5-phosphate (R01639, EC 2.7.1.17). Catalysed by xylulokinase: TERTU_4668.
  Heparan sulfate <=> (GlcA)2 (GlcN)1 (GlcNAc)1 (LIdoA)1 (S)4. Heparan sulfate + H2O <=> Heparan sulfate + G13034 (R07811, EC 3.2.1.166). Catalysed by heparanase: TERTU_3487.
  5-Carboxy-2-pentenoyl-CoA <=> (3S)-3-Hydroxyadipyl-CoA. 5-Carboxy-2-pentenoyl-CoA + H2O <=> (3S)-3-Hydroxyadipyl-CoA (R06942, EC 4.2.1.17). Catalysed by 3-hydroxyacyl-CoA dehydrogenase / enoyl-CoA hydratase / 3-hydroxybutyryl-CoA epimerase / enoyl-CoA isomerase: fadB.
  (3S)-3-Hydroxyadipyl-CoA <=> 3-Oxoadipyl-CoA. (3S)-3-Hydroxyadipyl-CoA + NAD+ <=> 3-Oxoadipyl-CoA + NADH + H+ (R06941, EC 1.1.1.35). Catalysed by 3-hydroxyacyl-CoA dehydrogenase / enoyl-CoA hydratase / 3-hydroxybutyryl-CoA epimerase / enoyl-CoA isomerase: fadB.
  3-Oxoadipyl-CoA <=> Succinyl-CoA. Succinyl-CoA + Acetyl-CoA <=> CoA + 3-Oxoadipyl-CoA (R00829, EC 2.3.1.16). Catalysed by acetyl-CoA acyltransferase: fadA.
  Coproporphyrin III <=> Fe-coproporphyrin III. Fe-coproporphyrin III + 2 H+ <=> Coproporphyrin III + Fe2+ (R11329, EC 4.99.1.9). Catalysed by protoporphyrin/coproporphyrin ferrochelatase: hemH.
  L-Leucine <=> 4-Methyl-2-oxopentanoate. L-Leucine + 2-Oxoglutarate <=> 4-Methyl-2-oxopentanoate + L-Glutamate (R01090, EC 2.6.1.42). Catalysed by branched-chain amino acid aminotransferase: ilvE.
  L-Galactose <=> L-Galactono-1,4-lactone. L-Galactose + NAD+ <=> L-Galactono-1,4-lactone + NADH + H+ (R07675, EC 1.1.1.122). Catalysed by D-threo-aldose 1-dehydrogenase: TERTU_1494.
  D-Glyceraldehyde 3-phosphate + Pyruvate <=> 1-Deoxy-D-xylulose 5-phosphate. Pyruvate + D-Glyceraldehyde 3-phosphate <=> 1-Deoxy-D-xylulose 5-phosphate + CO2 (R05636, EC 2.2.1.7). Catalysed by 1-deoxy-D-xylulose-5-phosphate synthase: pdxS (TERTU_0564).
  2-Phospho-4-(cytidine 5'-diphospho)-2-C-methyl-D-erythritol <=> 2-C-Methyl-D-erythritol 2,4-cyclodiphosphate. 2-Phospho-4-(cytidine 5'-diphospho)-2-C-methyl-D-erythritol <=> 2-C-Methyl-D-erythritol 2,4-cyclodiphosphate + CMP (R05637, EC 4.6.1.12). Catalysed by 2-C-methyl-D-erythritol 2,4-cyclodiphosphate synthase: TERTU_2835.
  Pyruvate <=> L-Alanine. L-Alanine + 2-Oxoglutarate <=> Pyruvate + L-Glutamate (R00258, EC 2.6.1.2). Catalysed by alanine-synthesizing transaminase: TERTU_1132.
  N-Acetyl-L-citrulline <=> L-Citrulline. N-Acetyl-L-citrulline + H2O <=> Acetate + L-Citrulline (R09107, EC 3.5.1.16). Catalysed by acetylornithine deacetylase: argE.
  Anthraniloyl-CoA <=> 2-Methylquinolin-4-ol. Anthraniloyl-CoA + 2 Malonyl-CoA <=> 2-Methylquinolin-4-ol + 3 CO2 + 3 CoA (R12049, EC 2.3.1.-). Catalysed by acyl carrier protein: acpP (TERTU_1721), TERTU_1993, TERTU_2373, TERTU_3277, TERTU_3281, TERTU_4525.
  Indoleglycerol phosphate <=> Indole. Indoleglycerol phosphate <=> Indole + D-Glyceraldehyde 3-phosphate (R02340, EC 4.2.1.20). Catalysed by tryptophan synthase alpha chain: trpA_1, trpA_2; tryptophan synthase beta chain: trpB_1, trpB_2.
  Nitrogen <=> Ammonia. 16 ATP + Nitrogen + 8 Reduced ferredoxin + 8 H+ + 16 H2O <=> 16 Orthophosphate + 16 ADP + 8 Oxidized ferredoxin + 2 Ammonia + Hydrogen (R05185, EC 1.18.6.1). Catalysed by nitrogenase molybdenum-iron protein alpha chain: nifD (TERTU_1538); nitrogenase iron protein NifH: nifH (TERTU_1537); nitrogenase molybdenum-iron protein beta chain: nifK (TERTU_1539).
  Acetate <=> Acetyl-CoA. ATP + Acetate + CoA <=> AMP + Diphosphate + Acetyl-CoA (R00235, EC 6.2.1.1). Catalysed by acetyl-CoA synthetase: acsA (TERTU_0557).
  L-Gulonate <=> L-Gulono-1,4-lactone. L-Gulono-1,4-lactone + H2O <=> L-Gulonate (R02933, EC 3.1.1.17). Catalysed by gluconolactonase: TERTU_0525.
  5,10-Methylenetetrahydrofolate <=> 5-Methyltetrahydrofolate. 5-Methyltetrahydrofolate + NAD+ <=> 5,10-Methylenetetrahydrofolate + NADH + H+ (R07168, EC 1.5.1.54). Catalysed by methylenetetrahydrofolate reductase (NADH): metF (TERTU_3978).
  L-4-Hydroxyphenylglycine + L-Arginine + L-Serine <=> Nocardicin G. 5 ATP + 3 L-4-Hydroxyphenylglycine + L-Arginine + L-Serine + H2O <=> 5 AMP + 5 Diphosphate + Nocardicin G + L-4-Hydroxyphenylglycyl-L-arginine (R10880). Catalysed by MbtH protein: TERTU_2283, TERTU_4066.
  Thiamin monophosphate <=> Thiamine. Thiamin monophosphate + H2O <=> Thiamine + Orthophosphate (R02135, EC 3.1.3.1, 3.1.3.100). Catalysed by alkaline phosphatase: TERTU_0659; ribosome biogenesis GTPase / thiamine phosphate phosphatase: TERTU_2565, rsgA (TERTU_3569).
  Starch <=> Maltodextrin. Starch + n H2O <=> (n+1) Maltodextrin (R11261, EC 3.2.1.68). Catalysed by isoamylase: glgX (TERTU_0937).
  L-Threonine <=> 2-Oxobutanoate. L-Threonine <=> 2-Oxobutanoate + Ammonia (R00996, EC 4.3.1.19). Catalysed by threonine dehydratase: ilvA (TERTU_0391).
  (Gal)1 (GlcNAc)2 (S)1 <=> (Gal)1 (GlcNAc)1 (S)1. G13074 + H2O <=> G01391 + N-Acetyl-D-glucosamine (R07809, EC 3.2.1.52). Catalysed by hexosaminidase: TERTU_0811.
  (Gal)1 (GlcNAc)2 (S)2 <=> (Gal)1 (GlcNAc)1 (S)1. G13073 + H2O <=> G01391 + N-Acetyl-D-glucosamine 6-sulfate (R07810, EC 3.2.1.52). Catalysed by hexosaminidase: TERTU_0811.
  S-Adenosyl-L-homocysteine <=> S-Ribosyl-L-homocysteine. S-Adenosyl-L-homocysteine + H2O <=> S-Ribosyl-L-homocysteine + Adenine (R00194, EC 3.2.2.9). Catalysed by adenosylhomocysteine nucleosidase: TERTU_3242.
  L-Tryptophan <=> 7-Chloro-L-tryptophan. L-Tryptophan + FADH2 + Cl- + Oxygen + H+ <=> 7-Chloro-L-tryptophan + FAD + 2 H2O (R09570, EC 1.14.19.9). Catalysed by tryptophan 7-halogenase: TERTU_0510, TERTU_1076, TERTU_1501, TERTU_2325, TERTU_2326.
  Ammonia <=> L-Glutamine. ATP + L-Glutamate + Ammonia <=> ADP + Orthophosphate + L-Glutamine (R00253, EC 6.3.1.2). Catalysed by glutamine synthetase: glnA (TERTU_4421).
  (2R)-O-Phospho-3-sulfolactate <=> (2R)-3-Sulfolactate. (2R)-O-Phospho-3-sulfolactate + H2O <=> (2R)-3-Sulfolactate + Orthophosphate (R05789, EC 3.1.3.71). Catalysed by 2-phosphosulfolactate phosphatase: TERTU_0169.
  (2R)-3-Sulfolactate <=> 3-Sulfopyruvate. (2R)-3-Sulfolactate + NAD+ <=> 3-Sulfopyruvate + NADH + H+ (R07136, EC 1.1.1.37). Catalysed by malate dehydrogenase: TERTU_1732.
  Sedoheptulose 7-phosphate <=> D-glycero-beta-D-manno-Heptose 7-phosphate (R05645, EC 5.3.1.28). Catalysed by D-sedoheptulose 7-phosphate isomerase: gmhA (TERTU_3667).
  L-Tyrosine <=> 3-(4-Hydroxyphenyl)pyruvate. L-Tyrosine + 2-Oxoglutarate <=> 3-(4-Hydroxyphenyl)pyruvate + L-Glutamate (R00734, EC 2.6.1.1, 2.6.1.9). Catalysed by aspartate aminotransferase: TERTU_2871; histidinol-phosphate aminotransferase: hisC.
  D-Galacturonate <=> D-Tagaturonate (R01983, EC 5.3.1.12). Catalysed by glucuronate isomerase: uxaC.
  Acetoacetate <=> (R)-3-Hydroxybutanoate. (R)-3-Hydroxybutanoate + NAD+ <=> Acetoacetate + NADH + H+ (R01361, EC 1.1.1.30). Catalysed by 3-hydroxybutyrate dehydrogenase: TERTU_2759.
  4'-Dephosphorylated 1-PEtN-KDO-lipid A <=> H. pylori KDO-lipid A. 4'-Dephosphorylated 1-PEtN-KDO-lipid A + H2O <=> H. pylori KDO-lipid A + (R)-3-(Tetradecanoyloxy)hexadecanoic acid (R12204, EC 3.1.1.-). Catalysed by lipid A 3-O-deacylase: TERTU_4052.
  L-Serine <=> Pyruvate. L-Serine <=> Pyruvate + Ammonia (R00220, EC 4.3.1.19). Catalysed by threonine dehydratase: ilvA.
  8-Amino-7-(carboxyamino)nonanoate <=> Dethiobiotin. 8-Amino-7-(carboxyamino)nonanoate + ATP <=> Dethiobiotin + ADP + Orthophosphate (R12934, EC 6.3.3.3). Catalysed by dethiobiotin synthetase: bioD.
  L-Histidine <=> Hercynine. L-Histidine + 3 S-Adenosyl-L-methionine + H+ <=> Hercynine + 3 S-Adenosyl-L-homocysteine (R01169, EC 2.1.1.44). Catalysed by L-histidine Nalpha-methyltransferase: TERTU_3974.
  Decaprenol phosphate + UDP-N-acetyl-D-glucosamine <=> GlcNAc-pyrophosphoryldecaprenol. UDP-N-acetyl-D-glucosamine + Decaprenol phosphate <=> UMP + GlcNAc-pyrophosphoryldecaprenol (R12075, EC 2.7.8.35). Catalysed by UDP-GlcNAc:undecaprenyl-phosphate/decaprenyl-phosphate GlcNAc-1-phosphate transferase: TERTU_1401.
  1D-myo-Inositol 3-phosphate <=> myo-Inositol. 1D-myo-Inositol 3-phosphate + H2O <=> myo-Inositol + Orthophosphate (R01187, EC 3.1.3.25). Catalysed by myo-inositol-1(or 4)-monophosphatase: TERTU_2651.
  L-Arginine <=> Agmatine. L-Arginine <=> Agmatine + CO2 (R00566, EC 4.1.1.19). Catalysed by arginine decarboxylase: speA (TERTU_1610).
  N-Acetylputrescine <=> N4-Acetylaminobutanal. N-Acetylputrescine + H2O + Oxygen <=> N4-Acetylaminobutanal + Ammonia + Hydrogen peroxide (R04025, EC 1.4.3.4). Catalysed by monoamine oxidase: TERTU_3532.
  (S)-Malate <=> Pyruvate + CO2. (S)-Malate + NADP+ <=> Pyruvate + CO2 + NADPH + H+ (R00216, EC 1.1.1.40). Catalysed by malate dehydrogenase (oxaloacetate-decarboxylating)(NADP+): TERTU_1358.
  1-Acyl-sn-glycerol 3-phosphate <=> Phosphatidate. Phosphatidate + CoA <=> 1-Acyl-sn-glycerol 3-phosphate + Acyl-CoA (R02241, EC 2.3.1.51). Catalysed by 1-acyl-sn-glycerol-3-phosphate acyltransferase: TERTU_0025.
  2,5-Dioxopentanoate <=> 2-Oxoglutarate. 2,5-Dioxopentanoate + NADP+ + H2O <=> 2-Oxoglutarate + NADPH + H+ (R00264, EC 1.2.1.26). Catalysed by 2,5-dioxopentanoate dehydrogenase: TERTU_1828.
  (S)-1-Pyrroline-5-carboxylate <=> L-Proline. L-Proline + NAD+ <=> (S)-1-Pyrroline-5-carboxylate + NADH + H+ (R01248, EC 1.5.1.2). Catalysed by pyrroline-5-carboxylate reductase: proC.
  Sedoheptulose 7-phosphate <=> D-glycero-alpha-D-manno-Heptose 7-phosphate (R09769, EC 5.3.1.28). Catalysed by D-sedoheptulose 7-phosphate isomerase: gmhA.
  3-(Methylthio)propanoyl-CoA <=> 3-(Methylthio)acryloyl-CoA. 3-(Methylthio)propanoyl-CoA + Acceptor <=> 3-(Methylthio)acryloyl-CoA + Reduced acceptor (R11130, EC 1.3.99.41). Catalysed by 3-(methylsulfanyl)propanoyl-CoA dehydrogenase: TERTU_0498, TERTU_1889.
  Prephenate <=> Phenylpyruvate. Prephenate <=> Phenylpyruvate + H2O + CO2 (R01373, EC 4.2.1.51). Catalysed by chorismate mutase / prephenate dehydratase: TERTU_1383.
  Phenylpyruvate <=> L-Phenylalanine. L-Phenylalanine + 2-Oxoglutarate <=> Phenylpyruvate + L-Glutamate (R00694, EC 2.6.1.1, 2.6.1.9). Catalysed by aspartate aminotransferase: TERTU_2871; histidinol-phosphate aminotransferase: hisC.
  Prephenate <=> 3-(4-Hydroxyphenyl)pyruvate. Prephenate + NAD+ <=> 3-(4-Hydroxyphenyl)pyruvate + CO2 + NADH + H+ (R01728, EC 1.3.1.12). Catalysed by cyclohexadieny/prephenate dehydrogenase / 3-phosphoshikimate 1-carboxyvinyltransferase: TERTU_1384.
  Succinate semialdehyde <=> Succinate. Succinate semialdehyde + NAD+ + H2O <=> Succinate + NADH + H+ (R00713, EC 1.2.1.16). Catalysed by succinate-semialdehyde dehydrogenase / glutarate-semialdehyde dehydrogenase: TERTU_4004.
  Succinate semialdehyde <=> Succinate. Succinate semialdehyde + NADP+ + H2O <=> Succinate + NADPH + H+ (R00714, EC 1.2.1.16, 1.2.1.79). Catalysed by succinate-semialdehyde dehydrogenase / glutarate-semialdehyde dehydrogenase: TERTU_4004.
  alpha-D-Glucose 6-phosphate <=> D-Glucose 1-phosphate. D-Glucose 1-phosphate <=> alpha-D-Glucose 6-phosphate (R00959, EC 5.4.2.2). Catalysed by phosphoglucomutase: pgm; phosphomannomutase / phosphoglucomutase: TERTU_0186.
  Pectin <=> Pectate. Pectin + n H2O <=> n Methanol + Pectate (R02362, EC 3.1.1.11). Catalysed by pectinesterase: TERTU_1484, TERTU_2314.
  L-Arogenate <=> L-Phenylalanine. L-Arogenate <=> L-Phenylalanine + H2O + CO2 (R00691, EC 4.2.1.51). Catalysed by chorismate mutase / prephenate dehydratase: TERTU_1383.
  2,4-Diacetamido-2,4,6-trideoxy-D-mannopyranose <=> N,N'-Diacetyllegionaminate. 2,4-Diacetamido-2,4,6-trideoxy-D-mannopyranose + Phosphoenolpyruvate + H2O <=> N,N'-Diacetyllegionaminate + Orthophosphate (R10304, EC 2.5.1.101). Catalysed by N,N'-diacetyllegionaminate synthase: TERTU_1310.
  N-Acylsphingosine <=> Glucosylceramide. UDP-glucose + N-Acylsphingosine <=> UDP + Glucosylceramide (R01497, EC 2.4.1.80). Catalysed by ceramide glucosyltransferase: TERTU_3233.
  UDP-N-acetyl-alpha-D-glucosamine <=> UDP-N-acetyl-D-mannosamine (R00420, EC 5.1.3.14). Catalysed by UDP-N-acetylglucosamine 2-epimerase (non-hydrolysing): TERTU_1309.
  Hexadecanoic acid <=> Palmitoyl-CoA. ATP + Hexadecanoic acid + CoA <=> AMP + Palmitoyl-CoA + Diphosphate (R01280, EC 6.2.1.3). Catalysed by long-chain-fatty-acid---CoA ligase: TERTU_1891, TERTU_4524.
  D-Ribose 5-phosphate <=> 5-Phospho-alpha-D-ribose 1-diphosphate. ATP + D-Ribose 5-phosphate <=> AMP + 5-Phospho-alpha-D-ribose 1-diphosphate (R01049, EC 2.7.6.1). Catalysed by ribose-phosphate pyrophosphokinase: TERTU_3851.
  Salicylate <=> 2,5-Dihydroxybenzoate. Salicylate + NADH + Oxygen + H+ <=> 2,5-Dihydroxybenzoate + NAD+ + H2O (R07709, EC 1.14.13.172). Catalysed by salicylate 5-hydroxylase large subunit: TERTU_1474; salicylate 5-hydroxylase small subunit: TERTU_1475.
  Salicylate <=> 2,5-Dihydroxybenzoate. Salicylate + NADPH + Oxygen + H+ <=> 2,5-Dihydroxybenzoate + NADP+ + H2O (R07710, EC 1.14.13.172). Catalysed by salicylate 5-hydroxylase large subunit: TERTU_1474; salicylate 5-hydroxylase small subunit: TERTU_1475.
  2-Oxoadipate <=> Glutaryl-CoA. 2-Oxoadipate + CoA + NAD+ <=> Glutaryl-CoA + CO2 + NADH + H+ (R01933, EC 1.2.1.-). Catalysed by dihydrolipoyl dehydrogenase: lpdA; 2-oxoglutarate dehydrogenase E2 component (dihydrolipoamide succinyltransferase): sucB.
  Presqualene diphosphate <=> 4,4'-Diapophytoene. Presqualene diphosphate <=> 4,4'-Diapophytoene + Diphosphate (R09793, EC 2.5.1.96). Catalysed by 4,4'-diapophytoene synthase: TERTU_3241.
  Malonyl-[acyl-carrier protein] + Hexadecanoyl-[acp] <=> 3-Oxostearoyl-[acp]. Hexadecanoyl-[acp] + Malonyl-[acyl-carrier protein] <=> 3-Oxostearoyl-[acp] + Acyl-carrier protein + CO2 (R07762, EC 2.3.1.179, 2.3.1.41). Catalysed by 3-oxoacyl-[acyl-carrier-protein] synthase I: TERTU_0947, TERTU_3272, TERTU_4187, TERTU_4608; 3-oxoacyl-[acyl-carrier-protein] synthase II: fabF, TERTU_3289.
  3-Oxostearoyl-[acp] <=> (3R)-3-Hydroxyoctadecanoyl-[acyl-carrier protein]. 3-Oxostearoyl-[acp] + NADPH + H+ <=> (3R)-3-Hydroxyoctadecanoyl-[acyl-carrier protein] + NADP+ (R07763, EC 1.1.1.100). Catalysed by 3-oxoacyl-[acyl-carrier protein] reductase: fabG, TERTU_3288.
  (3R)-3-Hydroxyoctadecanoyl-[acyl-carrier protein] <=> (2E)-Octadecenoyl-[acp]. (3R)-3-Hydroxyoctadecanoyl-[acyl-carrier protein] <=> (2E)-Octadecenoyl-[acp] + H2O (R07764, EC 2.3.1.-, 4.2.1.-). Catalysed by 3-hydroxyacyl-[acyl-carrier-protein] dehydratase: fabZ, TERTU_3274.
  Retinol <=> Retinal. Retinol + NAD+ <=> Retinal + NADH + H+ (R02124, EC 1.1.1.1). Catalysed by S-(hydroxymethyl)glutathione dehydrogenase / alcohol dehydrogenase: TERTU_0454.
  CoA <=> Acyl-carrier protein. CoA + Apo-[acyl-carrier protein] <=> Adenosine 3',5'-bisphosphate + Acyl-carrier protein (R01625, EC 2.7.8.7, 2.7.8.-). Catalysed by enterobactin synthetase component D / holo-[acyl-carrier protein] synthase: TERTU_1510; 4'-phosphopantetheinyl transferase: TERTU_4652.
  Pantetheine 4'-phosphate <=> Dephospho-CoA. Dephospho-CoA + H2O <=> Pantetheine 4'-phosphate + AMP (R03036, EC 3.6.1.9). Catalysed by nucleoside triphosphate diphosphatase: TERTU_1194.
  Acetoacetyl-CoA <=> Acetoacetate. ATP + Acetoacetate + CoA <=> AMP + Diphosphate + Acetoacetyl-CoA (R01357, EC 6.2.1.16). Catalysed by acetoacetyl-CoA synthetase: TERTU_0022.
  (S)-3-Hydroxybutanoyl-CoA <=> (R)-3-Hydroxybutanoyl-CoA (R03276, EC 5.1.2.3). Catalysed by 3-hydroxyacyl-CoA dehydrogenase / enoyl-CoA hydratase / 3-hydroxybutyryl-CoA epimerase / enoyl-CoA isomerase: fadB.
  (R)-3-Hydroxybutanoyl-CoA <=> Poly-beta-hydroxybutyrate. n (R)-3-Hydroxybutanoyl-CoA <=> Poly-beta-hydroxybutyrate + n CoA (R04254, EC 2.3.1.304). Catalysed by poly[(R)-3-hydroxyalkanoate] polymerase subunit PhaC: phaC (TERTU_2758).
  Poly-beta-hydroxybutyrate <=> (R)-3-((R)-3-Hydroxybutanoyloxy)butanoate. Poly-beta-hydroxybutyrate + H2O <=> Poly[(R)-3-hydroxybutanoate]x + (R)-3-((R)-3-Hydroxybutanoyloxy)butanoate (R05118, EC 3.1.1.75). Catalysed by poly(3-hydroxybutyrate) depolymerase: TERTU_1872.
  Crotonoyl-CoA <=> Butanoyl-CoA. Butanoyl-CoA + NAD+ <=> Crotonoyl-CoA + NADH + H+ (R01171, EC 1.3.1.44). Catalysed by enoyl-[acyl-carrier protein] reductase / trans-2-enoyl-CoA reductase (NAD+): TERTU_0977.
  Propanoyl-CoA <=> Propanoyl phosphate. Propanoyl-CoA + Orthophosphate <=> Propanoyl phosphate + CoA (R00921, EC 2.3.1.8). Catalysed by phosphate acetyltransferase: TERTU_2846.
  Propanoyl-CoA <=> 2-Methylacetoacetyl-CoA. Propanoyl-CoA + Acetyl-CoA <=> CoA + 2-Methylacetoacetyl-CoA (R00927, EC 2.3.1.16). Catalysed by acetyl-CoA acyltransferase: fadA.
  L-Glutamate <=> L-Glutamine. L-Glutamine + H2O <=> L-Glutamate + Ammonia (R00256, EC 6.3.5.5). Catalysed by carbamoyl-phosphate synthase large subunit: carB; carbamoyl-phosphate synthase small subunit: carA.
  L-Glutamate <=> D-Glutamate (R00260, EC 5.1.1.3). Catalysed by glutamate racemase: murI (TERTU_1629).
  2-Oxoglutarate <=> L-Glutamate. 2 L-Glutamate + NADP+ <=> L-Glutamine + 2-Oxoglutarate + NADPH + H+ (R00114, EC 1.4.1.13). Catalysed by glutamate synthase (NADPH) large chain: TERTU_0759, TERTU_3576; glutamate synthase (NADPH) small chain: TERTU_0760, TERTU_3575.
  2-Oxoglutarate <=> L-Glutamate. L-Glutamate + NAD+ + H2O <=> 2-Oxoglutarate + Ammonia + NADH + H+ (R00243, EC 1.4.1.2). Catalysed by glutamate dehydrogenase: TERTU_2429.
  (4R)-4-Hydroxy-2-oxoglutarate <=> L-erythro-4-Hydroxyglutamate. L-erythro-4-Hydroxyglutamate + 2-Oxoglutarate <=> (4R)-4-Hydroxy-2-oxoglutarate + L-Glutamate (R05052, EC 2.6.1.1). Catalysed by aspartate aminotransferase: TERTU_2871.
  Glycine <=> L-2-Amino-3-oxobutanoic acid. Acetyl-CoA + Glycine <=> CoA + L-2-Amino-3-oxobutanoic acid (R00371, EC 2.3.1.29). Catalysed by glycine C-acetyltransferase: TERTU_1992.
  Glycine <=> L-Threonine. L-Threonine <=> Glycine + Acetaldehyde (R00751, EC 4.1.2.48). Catalysed by threonine aldolase: ltaE (TERTU_3986).
  alpha-Aminopropiononitrile <=> Alanine. alpha-Aminopropiononitrile + 2 H2O <=> Alanine + Ammonia (R03542, EC 3.5.5.1). Catalysed by nitrilase: TERTU_4234.
  gamma-Amino-gamma-cyanobutanoate <=> Glutamate. gamma-Amino-gamma-cyanobutanoate + 2 H2O <=> Glutamate + Ammonia (R01887, EC 3.5.5.1). Catalysed by nitrilase: TERTU_4234.
  Acetate <=> Acetyl adenylate. ATP + Acetate <=> Diphosphate + Acetyl adenylate (R00316, EC 6.2.1.1). Catalysed by acetyl-CoA synthetase: acsA.
  Acetyl adenylate <=> Acetyl-CoA. Acetyl adenylate + CoA <=> AMP + Acetyl-CoA (R00236, EC 6.2.1.1). Catalysed by acetyl-CoA synthetase: acsA.
  Pyruvate <=> Acetyl-CoA. Acetyl-CoA + Formate <=> CoA + Pyruvate (R00212, EC 2.3.1.54). Catalysed by formate C-acetyltransferase: pflB (TERTU_0382).
  Pyruvate <=> (S)-Lactate. (S)-Lactate + NAD+ <=> Pyruvate + NADH + H+ (R00703, EC 1.1.1.27). Catalysed by L-lactate dehydrogenase: TERTU_0352.
  Pyruvate <=> (R)-Lactate. (R)-Lactate + NAD+ <=> Pyruvate + NADH + H+ (R00704, EC 1.1.1.28). Catalysed by D-lactate dehydrogenase (quinone): TERTU_1470; D-lactate dehydrogenase: TERTU_3161.
  L-Cysteate <=> 3-Sulfopyruvate. L-Cysteate + 2-Oxoglutarate <=> 3-Sulfopyruvate + L-Glutamate (R02433, EC 2.6.1.1). Catalysed by aspartate aminotransferase: TERTU_2871.
  D-Alanine <=> D-Alanyl-D-alanine. ATP + 2 D-Alanine <=> ADP + Orthophosphate + D-Alanyl-D-alanine (R01150, EC 6.3.2.4). Catalysed by D-alanine-D-alanine ligase: TERTU_3047.
  Pyruvate <=> Mercaptopyruvate. Mercaptopyruvate + Thioredoxin <=> Hydrogen sulfide + Pyruvate + Thioredoxin disulfide (R03105, EC 2.8.1.2). Catalysed by thiosulfate/3-mercaptopyruvate sulfurtransferase: TERTU_3570, TERTU_4548.
  D-Cysteine <=> Pyruvate. D-Cysteine + H2O <=> Hydrogen sulfide + Ammonia + Pyruvate (R01874, EC 4.4.1.15). Catalysed by D-cysteine desulfhydrase: TERTU_1738.
  3-Sulfinylpyruvate <=> 3-Sulfino-L-alanine. 3-Sulfino-L-alanine + 2-Oxoglutarate <=> 3-Sulfinylpyruvate + L-Glutamate (R02619, EC 2.6.1.1). Catalysed by aspartate aminotransferase: TERTU_2871.
  L-Cysteine + [Enzyme]-cysteine <=> [Enzyme]-S-sulfanylcysteine. [Enzyme]-cysteine + L-Cysteine <=> [Enzyme]-S-sulfanylcysteine + L-Alanine (R07460, EC 2.8.1.7). Catalysed by cysteine desulfurase: nifS (TERTU_1589), iscS (TERTU_2648).
  Pyruvate <=> (R)-Lactate. (R)-Lactate + Quinone <=> Pyruvate + Hydroquinone (R11591, EC 1.1.5.12). Catalysed by D-lactate dehydrogenase (quinone): TERTU_1470.
  Mercaptopyruvate <=> L-Cysteine. L-Cysteine + 2-Oxoglutarate <=> Mercaptopyruvate + Glutamate (R00896, EC 2.6.1.1). Catalysed by aspartate aminotransferase: TERTU_2871.
  Phosphoenolpyruvate <=> Pyruvate. Nucleoside triphosphate + Pyruvate <=> NDP + Phosphoenolpyruvate (R02320, EC 2.7.1.40). Catalysed by pyruvate kinase: TERTU_1841, pyk.
  Oxaloacetate <=> L-Aspartate. L-Aspartate + H2O + Oxygen <=> Oxaloacetate + Ammonia + Hydrogen peroxide (R00357, EC 1.4.3.16). Catalysed by L-aspartate oxidase: nadB.
  Oxaloacetate <=> Pyruvate. Oxaloacetate + 2 Sodium cation <=> Pyruvate + CO2 + 2 Sodium cation (R12212, EC 7.2.4.2). Catalysed by oxaloacetate decarboxylase (Na+ extruding) subunit alpha: oadA (TERTU_2786); oxaloacetate decarboxylase (Na+ extruding) subunit gamma: TERTU_2787; carboxybiotin decarboxylase: TERTU_2785.
  2-Oxoglutarate <=> Succinyl-CoA. 2-Oxoglutarate + CoA + NAD+ <=> Succinyl-CoA + CO2 + NADH + H+ (R08549, EC 1.2.1.105). Catalysed by 2-oxoglutarate dehydrogenase E1 component: sucA; dihydrolipoyl dehydrogenase: lpdA; 2-oxoglutarate dehydrogenase E2 component (dihydrolipoamide succinyltransferase): sucB.
  5'-Methylthioadenosine <=> 5'-S-Methyl-5'-thioinosine. 5'-Methylthioadenosine + H2O <=> 5'-S-Methyl-5'-thioinosine + Ammonia (R09660, EC 3.5.4.31). Catalysed by 5-methylthioadenosine/S-adenosylhomocysteine deaminase: TERTU_1381.
  2-Methylprop-2-enoyl-CoA <=> (S)-3-Hydroxyisobutyryl-CoA. 2-Methylprop-2-enoyl-CoA + H2O <=> (S)-3-Hydroxyisobutyryl-CoA (R04224, EC 4.2.1.17). Catalysed by 3-hydroxyacyl-CoA dehydrogenase / enoyl-CoA hydratase / 3-hydroxybutyryl-CoA epimerase / enoyl-CoA isomerase: fadB.
  (S)-3-Hydroxyisobutyrate <=> (S)-Methylmalonate semialdehyde. (S)-3-Hydroxyisobutyrate + NAD+ <=> (S)-Methylmalonate semialdehyde + NADH + H+ (R05066, EC 1.1.1.31). Catalysed by 3-hydroxyisobutyrate dehydrogenase: TERTU_3327.
  L-Phenylalanine <=> 2-Phenylacetamide. L-Phenylalanine + Oxygen <=> 2-Phenylacetamide + CO2 (R00698, EC 1.11.1.21). Catalysed by catalase-peroxidase: katG_1 (TERTU_1357), katG_2 (TERTU_2076).
  (S)-4-Hydroxymandelate <=> 4-Hydroxyphenylglyoxylate. (S)-4-Hydroxymandelate + Oxygen <=> 4-Hydroxyphenylglyoxylate + Hydrogen peroxide (R06633, EC 1.1.3.46). Catalysed by 4-hydroxymandelate oxidase: TERTU_2554.
  Mandelonitrile <=> Prunasin. Prunasin + H2O <=> Mandelonitrile + D-Glucose (R02558, EC 3.2.1.21). Catalysed by beta-glucosidase: TERTU_2842, TERTU_3210, TERTU_3750, TERTU_4086.
  Prunasin <=> Amygdalin. Prunasin + D-Glucose <=> Amygdalin + H2O (R02985, EC 3.2.1.21). Catalysed by beta-glucosidase: TERTU_2842, TERTU_3210, TERTU_3750, TERTU_4086.
  Quercetin <=> Isoquercitrin. Isoquercitrin + H2O <=> Quercetin + beta-D-Glucose (R13065, EC 3.2.1.21). Catalysed by beta-glucosidase: TERTU_2842, TERTU_3210, TERTU_3750, TERTU_4086.
  4-Coumaryl alcohol <=> p-Hydroxyphenyl lignin (R04007, EC 1.11.1.21). Catalysed by catalase-peroxidase: katG_1, katG_2.

The pathway described above: Metabolic pathways - Teredinibacter turnerae
KEGG pathway ttu01100
